# Cardiolipin Biosynthesis CL(20:4(5Z,8Z,11Z,14Z)/22:5(4Z,7Z,10Z,13Z,16Z)/22:5(4Z,7Z,10Z,13Z,16Z)/18:2(9Z,12Z)) (SMP0079944, PW080960)

Organism: Bos taurus
Category: Metabolic

## Description
Cardiolipin (CL) is an important component of the inner mitochondrial membrane where it constitutes about 20% of the total lipid composition. It is essential for the optimal function of numerous enzymes that are involved in mitochondrial energy metabolism. (Wikipedia) Cardiolipin biosynthesis occurs mainly in the mitochondria, but there also exists an alternative synthesis route for CDP-diacylglycerol that takes place in the endoplasmic reticulum. This second route may supplement this pathway. All membrane-localized enzymes are coloured dark green in the image. First, dihydroxyacetone phosphate (or glycerone phosphate) from glycolysis is used by the cytosolic enzyme glycerol-3-phosphate dehydrogenase [NAD(+)] to synthesize sn-glycerol 3-phosphate. Second, the mitochondrial outer membrane enzyme glycerol-3-phosphate acyltransferase esterifies an acyl-group to the sn-1 position of sn-glycerol 3-phosphate to form 1-acyl-sn-glycerol 3-phosphate (lysophosphatidic acid or LPA). Third, the enzyme 1-acyl-sn-glycerol-3-phosphate acyltransferase converts LPA into phosphatidic acid (PA or 1,2-diacyl-sn-glycerol 3-phosphate) by esterifying an acyl-group to the sn-2 position of the glycerol backbone. PA is then transferred to the inner mitochondrial membrane to continue cardiolipin synthesis. Fourth, magnesium-dependent phosphatidate cytidylyltransferase catalyzes the conversion of PA into CDP-diacylglycerol. Fifth, CDP-diacylglycerol--glycerol-3-phosphate 3-phosphatidyltransferase synthesizes phosphatidylglycerophosphate (PGP). Sixth, phosphatidylglycerophosphatase and protein-tyrosine phosphatase dephosphorylates PGP to form phosphatidylglycerol (PG). Last, cardiolipin synthase catalyzes the synthesis of cardiolipin by transferring a phosphatidyl group from a second CDP-diacylglycerol to PG. It requires a divalent metal cation cofactor.

## Proteins
Glycerol-3-phosphate dehydrogenase [NAD(+)], cytoplasmic (GPD1, Q5EA88); Phosphatidate cytidylyltransferase 2 (CDS2, A0JNC1); Dihydroxyacetone phosphate acyltransferase (GNPAT, A4IF87); CDP-diacylglycerol--glycerol-3-phosphate 3-phosphatidyltransferase, mitochondrial (PGS1, Q2KJ28); CRLS1 protein (CRLS1, A5PJS7); Protein tyrosine phosphatase, mitochondrial 1 (PTPMT1, Q2NKZ7); 1-acyl-sn-glycerol-3-phosphate acyltransferase delta (AGPAT4, Q5E9R2)

## Metabolites
Arachidonyl-CoA; CDP-DG(20:4(5Z,8Z,11Z,14Z)/22:5(4Z,7Z,10Z,13Z,16Z)); CDP-DG(22:5(4Z,7Z,10Z,13Z,16Z)/18:2(9Z,12Z)); CL(20:4(5Z,8Z,11Z,14Z)/22:5(4Z,7Z,10Z,13Z,16Z)/22:5(4Z,7Z,10Z,13Z,16Z)/18:2(9Z,12Z)); Coenzyme A; Cytidine monophosphate; Cytidine triphosphate; Dihydroxyacetone phosphate; Glycerol 3-phosphate; Hydrogen Ion; LPA(20:4(5Z,8Z,11Z,14Z)/0:0); NAD; NADH; Osbondoyl-CoA; PA(20:4(5Z,8Z,11Z,14Z)/22:5(4Z,7Z,10Z,13Z,16Z)); PG(20:4(5Z,8Z,11Z,14Z)/22:5(4Z,7Z,10Z,13Z,16Z)); PGP(20:4(5Z,8Z,11Z,14Z)/22:5(4Z,7Z,10Z,13Z,16Z)); Phosphate; Pyrophosphate; Water

## Reactions and transport
1. NADH + Dihydroxyacetone phosphate + Hydrogen Ion => NAD + Glycerol 3-phosphate; catalysed by Glycerol-3-phosphate dehydrogenase [NAD(+)], cytoplasmic (GPD1)
2. Arachidonyl-CoA + Glycerol 3-phosphate => Coenzyme A + LPA(20:4(5Z,8Z,11Z,14Z)/0:0); catalysed by Dihydroxyacetone phosphate acyltransferase (GNPAT)
3. Osbondoyl-CoA + LPA(20:4(5Z,8Z,11Z,14Z)/0:0) => Coenzyme A + PA(20:4(5Z,8Z,11Z,14Z)/22:5(4Z,7Z,10Z,13Z,16Z)); catalysed by 1-acyl-sn-glycerol-3-phosphate acyltransferase delta (AGPAT4)
4. Transport: PA(20:4(5Z,8Z,11Z,14Z)/22:5(4Z,7Z,10Z,13Z,16Z)) [Mitochondrial Outer Membrane] => PA(20:4(5Z,8Z,11Z,14Z)/22:5(4Z,7Z,10Z,13Z,16Z)) [Mitochondrial Inner Membrane]
5. Cytidine triphosphate + PA(20:4(5Z,8Z,11Z,14Z)/22:5(4Z,7Z,10Z,13Z,16Z)) => Pyrophosphate + CDP-DG(20:4(5Z,8Z,11Z,14Z)/22:5(4Z,7Z,10Z,13Z,16Z)); catalysed by Phosphatidate cytidylyltransferase 2 (CDS2); EC 2.7.7.41
6. Glycerol 3-phosphate + CDP-DG(20:4(5Z,8Z,11Z,14Z)/22:5(4Z,7Z,10Z,13Z,16Z)) => Cytidine monophosphate + PGP(20:4(5Z,8Z,11Z,14Z)/22:5(4Z,7Z,10Z,13Z,16Z)); catalysed by CDP-diacylglycerol--glycerol-3-phosphate 3-phosphatidyltransferase, mitochondrial (PGS1); EC 2.7.8.5
7. Water + PGP(20:4(5Z,8Z,11Z,14Z)/22:5(4Z,7Z,10Z,13Z,16Z)) => PG(20:4(5Z,8Z,11Z,14Z)/22:5(4Z,7Z,10Z,13Z,16Z)) + Phosphate; catalysed by Protein tyrosine phosphatase, mitochondrial 1 (PTPMT1)
8. PG(20:4(5Z,8Z,11Z,14Z)/22:5(4Z,7Z,10Z,13Z,16Z)) + CDP-DG(22:5(4Z,7Z,10Z,13Z,16Z)/18:2(9Z,12Z)) => CL(20:4(5Z,8Z,11Z,14Z)/22:5(4Z,7Z,10Z,13Z,16Z)/22:5(4Z,7Z,10Z,13Z,16Z)/18:2(9Z,12Z)) + Cytidine monophosphate; catalysed by CRLS1 protein (CRLS1)

## Linked pathways
Glycolysis via Dihydroxyacetone phosphate